Membrane Lipid Metabolism in an organism or community that the file does not name
Subsystem of NT5009 (franciscozorrilla/melanie_screen_GEMs), a genome-scale metabolic model of an organism or community that the file does not name. It holds 56 reactions and 15 genes.
The model file names no subsystems; reactions are grouped by the subsystem or pathway that their identifiers have in BiGG, VMH, KEGG or MetaCyc, so a group may be only a fragment of its pathway.

reaction | equation | compartment | EC | gene rule | PMID
Acyl-CoA dehydrogenase (butanoyl-CoA) | Butanoyl-CoA + Flavin adenine dinucleotide oxidized <=> Crotonoyl-CoA + Flavin adenine dinucleotide reduced | cytosol | 1.3.99.3 | CP001107_1_638 | -
3-hydroxyacyl-CoA dehydratase (3-hydroxybutanoyl-CoA) | (S)-3-Hydroxybutanoyl-CoA <=> Crotonoyl-CoA + H2O | cytosol | 4.2.1.55 | CP001107_1_876 | -
Acyl-CoA dehydrogenase (hexanoyl-CoA) | Flavin adenine dinucleotide oxidized + Hexanoyl-CoA (n-C6:0CoA) <=> Flavin adenine dinucleotide reduced + Trans-Hex-2-enoyl-CoA | cytosol | 1.3.99.3 | CP001107_1_638 | -
3-hydroxyacyl-CoA dehydratase (3-hydroxyhexanoyl-CoA) | (S)-3-Hydroxyhexanoyl-CoA <=> H2O + Trans-Hex-2-enoyl-CoA | cytosol | 4.2.1.74 | CP001107_1_876 | -
Acyl-CoA dehydrogenase (octanoyl-CoA) | Flavin adenine dinucleotide oxidized + Octanoyl-CoA (n-C8:0CoA) <=> Flavin adenine dinucleotide reduced + Trans-Oct-2-enoyl-CoA | cytosol | 1.3.99.3 | CP001107_1_638 | -
3-hydroxyacyl-CoA dehydratase (3-hydroxyoctanoyl-CoA) | (S)-3-Hydroxyoctanoyl-CoA <=> H2O + Trans-Oct-2-enoyl-CoA | cytosol | 4.2.1.74 | CP001107_1_876 | -
Acyl-CoA dehydrogenase (decanoyl-CoA) | Decanoyl-CoA (n-C10:0CoA) + Flavin adenine dinucleotide oxidized <=> Trans-Dec-2-enoyl-CoA + Flavin adenine dinucleotide reduced | cytosol | 1.3.99.3 | CP001107_1_638 | -
3-hydroxyacyl-CoA dehydratase (3-hydroxydecanoyl-CoA) | (S)-3-Hydroxydecanoyl-CoA <=> Trans-Dec-2-enoyl-CoA + H2O | cytosol | 4.2.1.74 | CP001107_1_876 | -
Acyl-CoA dehydrogenase (dodecanoyl-CoA) | Dodecanoyl-CoA (n-C12:0CoA) + Flavin adenine dinucleotide oxidized => Trans-Dodec-2-enoyl-CoA + Flavin adenine dinucleotide reduced | cytosol | 1.3.99.3 | CP001107_1_638 | -
3-hydroxyacyl-CoA dehydratase (3-hydroxydodecanoyl-CoA) | (S)-3-Hydroxydodecanoyl-CoA <=> Trans-Dodec-2-enoyl-CoA + H2O | cytosol | 4.2.1.74 | CP001107_1_876 | -
Acyl-CoA dehydrogenase (tetradecanoyl-CoA) | Flavin adenine dinucleotide oxidized + Tetradecanoyl-CoA (n-C14:0CoA) <=> Flavin adenine dinucleotide reduced + Trans-Tetradec-2-enoyl-CoA | cytosol | 1.3.99.3 | CP001107_1_638 | -
3-cis-2-trans-enoyl-CoA isomerase | Tetradecenoyl-CoA (n-C14:1CoA) <=> Trans-Tetradec-2-enoyl-CoA | cytosol | 5.3.3.8 | CP001107_1_857 or CP001107_1_876 | -
3-hydroxyacyl-CoA dehydratase (3-hydroxytetradecanoyl-CoA) | (S)-3-Hydroxytetradecanoyl-CoA <=> H2O + Trans-Tetradec-2-enoyl-CoA | cytosol | 4.2.1.74 | CP001107_1_876 | -
Acyl-CoA dehydrogenase (octadecanoyl-CoA) | Flavin adenine dinucleotide oxidized + Stearoyl-CoA (n-C18:0CoA) <=> Flavin adenine dinucleotide reduced + Trans-Octadec-2-enoyl-CoA | cytosol | - | CP001107_1_638 | -
3-cis-2-trans-enoyl-CoA isomerase | Octadecenoyl-CoA (n-C18:1CoA) <=> Trans-Octadec-2-enoyl-CoA | cytosol | 5.3.3.8 | CP001107_1_857 or CP001107_1_876 | -
3-hydroxyacyl-CoA dehydratase (3-hydroxyoctadecanoyl-CoA) | (S)-3-Hydroxyoctadecanoyl-CoA <=> H2O + Trans-Octadec-2-enoyl-CoA | cytosol | 4.2.1.134 | CP001107_1_876 | -
3-cis-2-trans-enoyl-CoA isomerase | Hexadecenoyl-CoA (n-C16:1CoA) <=> Trans-Hexadec-2-enoyl-CoA | cytosol | 5.3.3.8 | CP001107_1_857 or CP001107_1_876 | -
Acyl-CoA dehydrogenase (hexadecanoyl-CoA) | Flavin adenine dinucleotide oxidized + Palmitoyl-CoA (n-C16:0CoA) <=> Flavin adenine dinucleotide reduced + Trans-Hexadec-2-enoyl-CoA | cytosol | 1.3.99.3 | CP001107_1_638 | -
3-hydroxyacyl-CoA dehydratase (3-hydroxyhexadecanoyl-CoA) | (S)-3-Hydroxyhexadecanoyl-CoA <=> H2O + Trans-Hexadec-2-enoyl-CoA | cytosol | 4.2.1.74 | CP001107_1_876 | -
Acetyl-CoA C-acetyltransferase | 2 Acetyl-CoA <=> Acetoacetyl-CoA + Coenzyme A | cytosol | 2.3.1.9 | CP001107_1_636 | -
3-hydroxyacyl-CoA dehydrogenase (acetoacetyl-CoA) | Acetoacetyl-CoA + H+ + Nicotinamide adenine dinucleotide - reduced <=> (S)-3-Hydroxybutanoyl-CoA + Nicotinamide adenine dinucleotide | cytosol | 1.1.1.35 | CP001107_1_637 | -
3-hydroxyacyl-CoA dehydrogenase (acetoacetyl-CoA) | (S)-3-Hydroxybutanoyl-CoA + Nicotinamide adenine dinucleotide => Acetoacetyl-CoA + H+ + Nicotinamide adenine dinucleotide - reduced | cytosol | 1.1.1.35 | CP001107_1_857 | -
3-ketoacyl-CoA thiolase | Acetoacetyl-CoA + Coenzyme A => 2 Acetyl-CoA | cytosol | 2.3.1.9 | - | -
Acetyl-CoA C-acyltransferase (butanoyl-CoA) (r) | Acetyl-CoA + Butanoyl-CoA <=> 3-Oxohexanoyl-CoA + Coenzyme A | cytosol | 2.3.1.9 | CP001107_1_636 | -
3-hydroxyacyl-CoA dehydrogenase (3-oxohexanoyl-CoA) | 3-Oxohexanoyl-CoA + H+ + Nicotinamide adenine dinucleotide - reduced <=> (S)-3-Hydroxyhexanoyl-CoA + Nicotinamide adenine dinucleotide | cytosol | 1.1.1.35 | CP001107_1_637 | -
3-hydroxyacyl-CoA dehydrogenase (3-oxohexanoyl-CoA) | (S)-3-Hydroxyhexanoyl-CoA + Nicotinamide adenine dinucleotide => 3-Oxohexanoyl-CoA + H+ + Nicotinamide adenine dinucleotide - reduced | cytosol | 1.1.1.35 | CP001107_1_857 | -
Acetyl-CoA C-acyltransferase (hexanoyl-CoA) (r) | Acetyl-CoA + Hexanoyl-CoA (n-C6:0CoA) <=> 3-Oxooctanoyl-CoA + Coenzyme A | cytosol | 2.3.1.9 | - | -
3-hydroxyacyl-CoA dehydrogenase (3-oxooctanoyl-CoA) | 3-Oxooctanoyl-CoA + H+ + Nicotinamide adenine dinucleotide - reduced <=> (S)-3-Hydroxyoctanoyl-CoA + Nicotinamide adenine dinucleotide | cytosol | 1.1.1.35 | CP001107_1_637 | -
3-hydroxyacyl-CoA dehydrogenase (3-oxooctanoyl-CoA) | (S)-3-Hydroxyoctanoyl-CoA + Nicotinamide adenine dinucleotide => 3-Oxooctanoyl-CoA + H+ + Nicotinamide adenine dinucleotide - reduced | cytosol | 1.1.1.35 | CP001107_1_857 | -
Acetyl-CoA C-acyltransferase (octanoyl-CoA) (r) | Acetyl-CoA + Octanoyl-CoA (n-C8:0CoA) <=> 3-Oxodecanoyl-CoA + Coenzyme A | cytosol | 2.3.1.9 | - | -
3-hydroxyacyl-CoA dehydrogenase (3-oxodecanoyl-CoA) | 3-Oxodecanoyl-CoA + H+ + Nicotinamide adenine dinucleotide - reduced <=> (S)-3-Hydroxydecanoyl-CoA + Nicotinamide adenine dinucleotide | cytosol | 1.1.1.35 | CP001107_1_637 | -
3-hydroxyacyl-CoA dehydrogenase (3-oxodecanoyl-CoA) | (S)-3-Hydroxydecanoyl-CoA + Nicotinamide adenine dinucleotide => 3-Oxodecanoyl-CoA + H+ + Nicotinamide adenine dinucleotide - reduced | cytosol | 1.1.1.35 | CP001107_1_857 | -
Acetyl-CoA C-acyltransferase (dodecanoyl-CoA) (r) | Acetyl-CoA + Dodecanoyl-CoA (n-C12:0CoA) <=> 3-Oxotetradecanoyl-CoA + Coenzyme A | cytosol | 2.3.1.9 | - | -
3-hydroxyacyl-CoA dehydrogenase (3-oxotetradecanoyl-CoA) | 3-Oxotetradecanoyl-CoA + H+ + Nicotinamide adenine dinucleotide - reduced <=> (S)-3-Hydroxytetradecanoyl-CoA + Nicotinamide adenine dinucleotide | cytosol | 1.1.1.35 | CP001107_1_637 | -
3-hydroxyacyl-CoA dehydrogenase (3-oxotetradecanoyl-CoA) | (S)-3-Hydroxytetradecanoyl-CoA + Nicotinamide adenine dinucleotide => 3-Oxotetradecanoyl-CoA + H+ + Nicotinamide adenine dinucleotide - reduced | cytosol | 1.1.1.35 | CP001107_1_857 | -
Acetyl-CoA C-acyltransferase (tetradecanoyl-CoA) (r) | Acetyl-CoA + Tetradecanoyl-CoA (n-C14:0CoA) <=> 3-Oxohexadecanoyl-CoA + Coenzyme A | cytosol | 2.3.1.9 | - | -
3-hydroxyacyl-CoA dehydrogenase (3-oxohexadecanoyl-CoA) | 3-Oxohexadecanoyl-CoA + H+ + Nicotinamide adenine dinucleotide - reduced <=> (S)-3-Hydroxyhexadecanoyl-CoA + Nicotinamide adenine dinucleotide | cytosol | 1.1.1.35 | CP001107_1_637 | -
3-hydroxyacyl-CoA dehydrogenase (3-oxohexadecanoyl-CoA) | (S)-3-Hydroxyhexadecanoyl-CoA + Nicotinamide adenine dinucleotide => 3-Oxohexadecanoyl-CoA + H+ + Nicotinamide adenine dinucleotide - reduced | cytosol | 1.1.1.35 | CP001107_1_857 | -
Acetyl-CoA acyltransferase (hexadecanoyl-CoA), (r) | 3-Oxooctadecanoyl-CoA + Coenzyme A <=> Acetyl-CoA + Palmitoyl-CoA (n-C16:0CoA) | cytosol | - | - | -
Acetyl-CoA carboxylase | Acetyl-CoA + ATP + Bicarbonate => ADP + H+ + Malonyl-CoA + Phosphate | cytosol | 6.4.1.2 | CP001107_1_1414 or CP001107_1_2784 or (CP001107_1_2784 and CP001107_1_49) | -
Malonyl-CoA-ACP transacylase | Acyl carrier protein + Malonyl-CoA <=> Coenzyme A + Malonyl-[acyl-carrier protein] | cytosol | 2.3.1.86 | CP001107_1_885 or (CP001107_1_1308 and CP001107_1_2788) | -
Fatty acid biosynthesis (n-C12:0) | Acetoacetyl-ACP + 14 H+ + 4 Malonyl-[acyl-carrier protein] + 10 Nicotinamide adenine dinucleotide phosphate - reduced => 4 Acyl carrier protein + 4 CO2 + Dodecanoyl-ACP (n-C12:0ACP) + 5 H2O + 10 Nicotinamide adenine dinucleotide phosphate | cytosol | - | CP001107_1_1080 | -
Acetyl-CoA ACP transacylase | Acyl carrier protein + Acetyl-CoA <=> Acetyl-ACP + Coenzyme A | cytosol | 2.3.1.86 | CP001107_1_2783 or CP001107_1_2786 or CP001107_1_885 or (CP001107_1_1308 and CP001107_1_2783) | -
Beta-ketoacyl-ACP synthase | Acetyl-ACP + H+ + Malonyl-[acyl-carrier protein] => Acyl carrier protein + Acetoacetyl-ACP + CO2 | cytosol | 2.3.1.86 | CP001107_1_2783 or CP001107_1_2786 | -
Fatty acid biosynthesis (n-C14:0) | Acetoacetyl-ACP + 17 H+ + 5 Malonyl-[acyl-carrier protein] + 12 Nicotinamide adenine dinucleotide phosphate - reduced => 5 Acyl carrier protein + 5 CO2 + 6 H2O + Myristoyl-ACP (n-C14:0ACP) + 12 Nicotinamide adenine dinucleotide phosphate | cytosol | - | CP001107_1_1080 | -
Fatty acid biosynthesis (n-C14:1) | Acetoacetyl-ACP + 16 H+ + 5 Malonyl-[acyl-carrier protein] + 11 Nicotinamide adenine dinucleotide phosphate - reduced => 5 Acyl carrier protein + 5 CO2 + 6 H2O + 11 Nicotinamide adenine dinucleotide phosphate + Cis-tetradec-7-enoyl-[acyl-carrier protein] (n-C14:1) | cytosol | - | CP001107_1_1080 | -
Fatty acid biosynthesis (n-C16:0) | Acetoacetyl-ACP + 20 H+ + 6 Malonyl-[acyl-carrier protein] + 14 Nicotinamide adenine dinucleotide phosphate - reduced => 6 Acyl carrier protein + 6 CO2 + 7 H2O + 14 Nicotinamide adenine dinucleotide phosphate + Palmitoyl-ACP (n-C16:0ACP) | cytosol | - | CP001107_1_1080 | -
Fatty acid biosynthesis (n-C16:1) | Acetoacetyl-ACP + 19 H+ + 6 Malonyl-[acyl-carrier protein] + 13 Nicotinamide adenine dinucleotide phosphate - reduced => 6 Acyl carrier protein + 6 CO2 + 7 H2O + Cis-hexadec-9-enoyl-[acyl-carrier protein] (n-C16:1) + 13 Nicotinamide adenine dinucleotide phosphate | cytosol | - | CP001107_1_1080 | -
Fatty acid biosynthesis (n-C18:1) | Acetoacetyl-ACP + 22 H+ + 7 Malonyl-[acyl-carrier protein] + 15 Nicotinamide adenine dinucleotide phosphate - reduced => 7 Acyl carrier protein + 7 CO2 + 8 H2O + 15 Nicotinamide adenine dinucleotide phosphate + Cis-octadec-11-enoyl-[acyl-carrier protein] (n-C18:1) | cytosol | - | CP001107_1_1080 | -
3-hydroxy-myristoyl-ACP synthesis | Dodecanoyl-ACP (n-C12:0ACP) + 2 H+ + Malonyl-[acyl-carrier protein] + Nicotinamide adenine dinucleotide phosphate - reduced => (R)-3-Hydroxytetradecanoyl-[acyl-carrier protein] + Acyl carrier protein + CO2 + Nicotinamide adenine dinucleotide phosphate | cytosol | - | CP001107_1_1080 or CP001107_1_2786 or (CP001107_1_2786 and CP001107_1_2787) | -
Beta-ketoacyl-ACP synthase (2) | Acetyl-CoA + H+ + Malonyl-[acyl-carrier protein] => Acetoacetyl-ACP + CO2 + Coenzyme A | cytosol | 2.3.1.180 | CP001107_1_2783 or CP001107_1_2786 | -
Malonyl-ACP decarboxylase | H+ + Malonyl-[acyl-carrier protein] => Acetyl-ACP + CO2 | cytosol | 4.1.1.87 | CP001107_1_2783 or CP001107_1_2786 | -
3-hydroxyacyl-CoA dehydrogenase (3-oxododecanoyl-CoA) | 3-Oxododecanoyl-CoA + H+ + Nicotinamide adenine dinucleotide - reduced <=> (S)-3-Hydroxydodecanoyl-CoA + Nicotinamide adenine dinucleotide | cytosol | 1.1.1.35 | CP001107_1_637 | -
3-hydroxyacyl-CoA dehydrogenase (3-oxododecanoyl-CoA) | (S)-3-Hydroxydodecanoyl-CoA + Nicotinamide adenine dinucleotide => 3-Oxododecanoyl-CoA + H+ + Nicotinamide adenine dinucleotide - reduced | cytosol | 1.1.1.35 | CP001107_1_857 | -
3-hydroxyacyl-CoA dehydrogenase (3-oxooctadecanoyl-CoA), peroxisomal | 3-Oxooctadecanoyl-CoA + H+ + Nicotinamide adenine dinucleotide - reduced <=> (S)-3-Hydroxyoctadecanoyl-CoA + Nicotinamide adenine dinucleotide | cytosol | 1.1.1.35 | CP001107_1_637 | -
3-hydroxyacyl-CoA dehydrogenase (3-oxooctadecanoyl-CoA) | (S)-3-Hydroxyoctadecanoyl-CoA + Nicotinamide adenine dinucleotide => 3-Oxooctadecanoyl-CoA + H+ + Nicotinamide adenine dinucleotide - reduced | cytosol | 1.1.1.35 | CP001107_1_857 | -

Genes: CP001107_1_636, CP001107_1_1414, CP001107_1_2784, CP001107_1_49, CP001107_1_638, CP001107_1_2783, CP001107_1_2786, CP001107_1_885, CP001107_1_1308, CP001107_1_1080, CP001107_1_857, CP001107_1_876, CP001107_1_637, CP001107_1_2787, CP001107_1_2788